Clostridium_beijerincki_beijerinckii_NCIMB_8052_SEED_model (yw595/SEED): Glycerol and Glycerol-3-phosphate Uptake and Utilization
Organism: Clostridium beijerinckii NCIMB 8052
7 reactions and 9 genes.

1. ATP:glycerol 3-phosphotransferase, EC 2.7.1.30
   ATP + Glycerol ⇌ ADP + Glycerol-3-phosphate  (cytosol)
   Genes: peg.4428

2. sn-Glycero-3-phosphoethanolamine glycerophosphohydrolase, EC 3.1.4.46
   H2O + Glycerophosphoethanolamine ⇌ Glycerol-3-phosphate + Aminoethanol  (cytosol)
   Genes: peg.4638

3. sn-Glycerol-3-phosphate:NAD+ 2-oxidoreductase, EC 1.1.1.8
   NAD + Glycerol-3-phosphate ⇌ NADH + H+ + Glycerone-phosphate  (cytosol)
   Genes: (peg.1127) or (peg.2469)

4. sn-Glycerol-3-phosphate:(acceptor) 2-oxidoreductase, EC 1.1.99.5
   FAD + Glycerol-3-phosphate ⇌ Glycerone-phosphate + FADH2  (cytosol)
   Genes: (peg.10) or (peg.4427)

5. sn-Glycerol-3-phosphate:NADP+ 2-oxidoreductase, EC 1.1.1.94
   NADP + Glycerol-3-phosphate ⇌ NADPH + H+ + Glycerone-phosphate  (cytosol)
   Genes: (peg.1127) or (peg.2469)

6. sn-Glycero-3-phosphocholine glycerophosphohydrolase, EC 3.1.4.46
   H2O + Glycerophosphocholine ⇌ Glycerol-3-phosphate + Choline  (cytosol)
   Genes: peg.4638

7. Glycerol:NAD+ oxidoreductase, EC 1.1.1.6
   NAD + Glycerol ⇌ NADH + H+ + Glycerone  (cytosol)
   Genes: (peg.2171) or (peg.2714) or (peg.4012)

Genes: peg.4428, peg.4638, peg.2171, peg.2714, peg.4012, peg.1127, peg.2469, peg.10, peg.4427